cglutamicum_growth_product_cost (HamedRst/GEM-engine): G cgb00040
Organism: Corynebacterium glutamicum ATCC 13032
7 reactions and 9 genes.

- 4-Aminobutanal + H2O + NAD+ -> 4-Aminobutanoate + NADH + 2 H+ in the cytosol. Aminobutyraldehyde dehydrogenase (EC 1.2.1.3, 1.2.1.-, 1.2.1.19), encoded by lcl_NC_006958_1_prot_WP_011013661_1_441 or lcl_NC_006958_1_prot_WP_011013720_1_527 or lcl_NC_006958_1_prot_WP_011015295_1_2545.
- H+ + UTP + D-Glucose 1-phosphate -> Diphosphate + UDPglucose in the cytosol. UTP-glucose-1-phosphate uridylyltransferase (irreversible) (EC 2.7.7.9, 2.7.7.64), encoded by lcl_NC_006958_1_prot_WP_003858460_1_857.
- 2 NAD+ + H2O + UDPglucose -> 2 NADH + UDP-D-glucuronate + 3 H+ in the cytosol. UDPglucose 6-dehydrogenase (EC 1.1.1.22), encoded by lcl_NC_006958_1_prot_WP_011013598_1_353 or lcl_NC_006958_1_prot_WP_162467876_1_2720.
- D-Glucuronate <-> D-Fructuronate in the cytosol. Glucuronate isomerase (D-glucuronate) (EC 5.3.1.12), encoded by lcl_NC_006958_1_prot_WP_011015159_1_2363.
- D-Galacturonate <-> D-Tagaturonate in the cytosol. Glucuronate isomerase (D-galacturonate) (EC 5.3.1.12), encoded by lcl_NC_006958_1_prot_WP_011015159_1_2363.
- D-Ribulose 5-phosphate <-> D-Xylulose 5-phosphate in the cytosol. Ribulose 5-phosphate 3-epimerase (EC 5.1.3.1), encoded by lcl_NC_006958_1_prot_WP_011014472_1_1553.
- D-Xylulose + ATP -> H+ + D-Xylulose 5-phosphate + ADP in the cytosol. Xylulokinase (EC 2.7.1.17), encoded by lcl_NC_006958_1_prot_WP_011013398_1_113.

Genes: lcl_NC_006958_1_prot_WP_011013661_1_441, lcl_NC_006958_1_prot_WP_011013720_1_527, lcl_NC_006958_1_prot_WP_011015295_1_2545, lcl_NC_006958_1_prot_WP_003858460_1_857, lcl_NC_006958_1_prot_WP_011015159_1_2363, lcl_NC_006958_1_prot_WP_011014472_1_1553, lcl_NC_006958_1_prot_WP_011013598_1_353, lcl_NC_006958_1_prot_WP_162467876_1_2720, lcl_NC_006958_1_prot_WP_011013398_1_113